AGORA2 Enterococcus faecium E1904: Vitamin B2 metabolism
Organism: Enterococcus faecium E1904
4 reactions and 7 genes.

- 4 Fe2+ + 4 H+ + O2 → 4 Fe3+ + 2 H2O in the cytosol. Ferroxidase (EC 1.16.3.1), encoded by OK7_RS17885 or OK7_RS19310 or OK7_RS11735. MetaNetX MNXR2250.
- ATP + GTP → AMP + Guanosine 3-diphosphate 5-triphosphate + H+ in the cytosol. GTP diphosphokinase (EC 2.7.6.5), encoded by (OK7_RS22885 or OK7_RS10410) or OK7_RS10300. MetaNetX MNXR69192.
- ATP + Riboflavin → ADP + FMN + H+ in the cytosol. Riboflavin Kinase (EC 2.7.1.26), encoded by 1138915.3.1250_17_19.peg. KEGG R00549; MetaNetX MNXR103429.
- ATP + FMN + H+ → FAD + Diphosphate in the cytosol. FMN Adenylyltransferase (EC 2.7.7.2), encoded by 1138915.3.1250_17_19.peg. Rhea 17240; KEGG R00161; MetaNetX MNXR95501.

Genes: OK7_RS17885, OK7_RS19310, OK7_RS11735, 1138915.3.1250_17_19.peg, OK7_RS22885, OK7_RS10410, OK7_RS10300